One subsystem of SRR9206330.asm1 (Gibbons-Lab/2021_microbiome_course_data), a genome-scale metabolic model of an organism or community that the file does not name: 3 reactions and 4 genes.
The model file names no subsystems; reactions are grouped by the subsystem or pathway that their identifiers have in BiGG, VMH, KEGG or MetaCyc, so a group may be only a fragment of its pathway.

- 7,8-Dihydrofolate + H+ + NADH → NAD+ + 5,6,7,8-Tetrahydrofolate in the cytosol. Dihydrofolate reductase (NAD+) (EC 1.5.1.3), encoded by k141_75_1.
- S Aminomethyldihydrolipoylprotein CH6NS2X + 5,6,7,8-Tetrahydrofolate → Dihydrolipolprotein H2S2X + 5,10-Methylenetetrahydrofolate + Ammonium in the cytosol. Glycine cleavage complex (EC 2.1.2.10), encoded by k141_295_5 or (k141_212_49 and k141_295_5).
- N1-(5-Phospho-D-ribosyl)glycinamide + H2O + 5,10-Methenyltetrahydrofolate → N2-Formyl-N1-(5-phospho-D-ribosyl)glycinamide + 2 H+ + 5,6,7,8-Tetrahydrofolate in the cytosol. FGFT_1, encoded by k141_253_23.

Subsystem: One carbon pool by folate